Phenylalanine, tyrosine and tryptophan biosynthesis in Megamonas funiformis
Subsystem of 437897.506 (emmamglass/ProbioticsAndWomensHealth), a genome-scale metabolic model of Megamonas funiformis. It holds 19 reactions and 23 genes.
The model file names no subsystems; reactions are grouped by the subsystem or pathway that their identifiers have in BiGG, VMH, KEGG or MetaCyc, so a group may be only a fragment of its pathway.
The model names genes by KEGG entries, such as mfun:GXM21_02350. These are probably homologs, not this organism's own genes.

1. L-Arogenate hydro-lyase (decarboxylating), EC 4.2.1.51, 4.2.1.91
   Pretyrosine + H+ → L-Phenylalanine + H2O + CO2  (cytosol)
   Genes: mfun:GXM21_02350 or haa:A5892_18630 or sbz:A464_2147

2. Dahpsyn-Rxn.N, EC 2.5.1.54, 4.1.2.15
   H2O + Phosphoenolpyruvate + D-Erythrose4-phosphate → DAHP + Phosphate  (cytosol)
   Genes: mfun:GXM21_02355 or mfun:GXM21_10865

3. 3-Dehydroquinate-Synthase-Rxn.D, EC 4.2.3.4
   DAHP → Phosphate + 5-Dehydroquinate  (cytosol)
   Genes: mfun:GXM21_08970

4. 3-DEHYDROQUINATE-DEHYDRATASE-RXN, EC 4.2.1.10
   5-Dehydroquinate ⇌ H2O + 3-Dehydroshikimate  (cytosol)
   Genes: mfun:GXM21_06540

5. Shikimate 5-Dehydrogenase, EC 1.1.1.25, 1.1.1.282
   Shikimate + NADP ⇌ 3-Dehydroshikimate + NADPH + H+  (cytosol)
   Genes: mfun:GXM21_03390

6. ATP:shikimate 3-phosphotransferase, EC 2.7.1.71
   ATP + Shikimate ⇌ 3-phosphoshikimate + ADP + H+  (cytosol)
   Genes: mfun:GXM21_08965

7. 3-Phosphoshikimate 1-Carboxyvinyltransferase, EC 2.5.1.19
   Phosphoenolpyruvate + 3-phosphoshikimate → Phosphate + 5-O--1-Carboxyvinyl-3-phosphoshikimate  (cytosol)
   Genes: mfun:GXM21_09045

8. Chorismate Synthase, EC 4.2.3.5
   5-O--1-Carboxyvinyl-3-phosphoshikimate → Phosphate + Chorismate  (cytosol)
   Genes: mfun:GXM21_08960

9. ANS, EC 4.1.3.27
   Chorismate + L-Glutamine → Anthranilate + Pyruvate + L-Glutamate + H+  (cytosol)
   Genes: mfun:GXM21_12370 or mfun:GXM21_12365

10. ANPRT, EC 2.4.2.18
   Anthranilate + PRPP → N-5-phosphoribosyl-anthranilate + PPi + H+  (cytosol)
   Genes: daa:AKL17_1428 or mfun:GXM21_12360

11. Pra Isomerase, EC 5.3.1.24
   N-5-phosphoribosyl-anthranilate ⇌ 1-(2-carboxyphenylamino)-1-deoxyribulose 5-phosphate  (cytosol)
   Genes: mfun:GXM21_12355

12. 1-(2-Carboxyphenylamino)-1-deoxy-D-ribulose-5-phosphate, EC 4.1.1.48
   1-(2-carboxyphenylamino)-1-deoxyribulose 5-phosphate + H+ → H2O + CO2 + Indoleglycerol phosphate  (cytosol)
   Genes: mfun:GXM21_12355

13. (1S,2R)-1-C-(Indol-3-Yl)Glycerol 3-Phosphate D-Glyceraldehyde-3-Phosphate-Lyase, EC 4.1.2.8, 4.2.1.20
   Indoleglycerol phosphate ⇌ indol + Glyceraldehyde3-phosphate  (cytosol)
   Genes: mfun:GXM21_12345 or mhg:MHY_05420

14. L-Serine hydro-lyase (adding indoleglycerol-phosphate), EC 4.2.1.122, 4.2.1.20
   L-Serine + indol → L-Tryptophan + H2O  (cytosol)
   Genes: mfun:GXM21_12345 or mhg:MHY_05420

15. Chorismate Pyruvate-Lyase (Amino-Accepting; Anthranilate-Forming), EC 4.1.3.27
   NH3 + Chorismate → H2O + Pyruvate + H+ + Anthranilate  (cytosol)
   Genes: mfun:GXM21_12370 or mfun:GXM21_12365

16. Chorismate Mutase, EC 5.4.99.5
   Chorismate → Prephenate  (cytosol)
   Genes: mfun:GXM21_02365 or mhg:MHY_23890

17. Prephenate Dehydratase, EC 4.2.1.51, 4.2.1.91
   Prephenate + H+ → Phenylpyruvate + H2O + CO2  (cytosol)
   Genes: mfun:GXM21_02350 or haa:A5892_18630 or sbz:A464_2147

18. Prephenate Dehydrogenase, EC 1.3.1.12
   NAD + Prephenate → NADH + CO2 + p-hydroxyphenylpyruvate  (cytosol)
   Genes: mfun:GXM21_10870

19. L-arogenate:2-oxoglutarate aminotransferase, EC 2.6.1.57, 2.6.1.78
   Oxaloacetate + Pretyrosine ⇌ L-Aspartate + Prephenate  (cytosol)
   Genes: mdv:C5Q96_00430 or mfun:GXM21_09695

Genes: mfun:GXM21_02350, haa:A5892_18630, sbz:A464_2147, mfun:GXM21_02355, mfun:GXM21_10865, mfun:GXM21_12370, mfun:GXM21_12365, mfun:GXM21_08960, mfun:GXM21_03390, mfun:GXM21_10870, mfun:GXM21_02365, mhg:MHY_23890, mfun:GXM21_12345, mhg:MHY_05420, mfun:GXM21_08965, mfun:GXM21_06540, daa:AKL17_1428, mfun:GXM21_12360, mfun:GXM21_08970, mdv:C5Q96_00430, mfun:GXM21_09695, mfun:GXM21_09045, mfun:GXM21_12355